# Cardiolipin Biosynthesis CL(18:4(6Z,9Z,12Z,15Z)/18:1(9Z)/22:5(4Z,7Z,10Z,13Z,16Z)/20:4(5Z,8Z,11Z,14Z)) (SMP0660377)

Organism: Rattus norvegicus
Category: Metabolite Pathway / Metabolic

## Description
Cardiolipin (CL) is an important component of the inner mitochondrial membrane where it constitutes about 20% of the total lipid composition. It is essential for the optimal function of numerous enzymes that are involved in mitochondrial energy metabolism (Wikipedia). Cardiolipin biosynthesis occurs mainly in the mitochondria, but there also exists an alternative synthesis route for CDP-diacylglycerol that takes place in the endoplasmic reticulum. This second route may supplement this pathway. All membrane-localized enzymes are coloured dark green in the image. First, dihydroxyacetone phosphate (or glycerone phosphate) from glycolysis is used by the cytosolic enzyme glycerol-3-phosphate dehydrogenase [NAD(+)] to synthesize sn-glycerol 3-phosphate. Second, the mitochondrial outer membrane enzyme glycerol-3-phosphate acyltransferase esterifies an acyl-group to the sn-1 position of sn-glycerol 3-phosphate to form 1-acyl-sn-glycerol 3-phosphate (lysophosphatidic acid or LPA). Third, the enzyme 1-acyl-sn-glycerol-3-phosphate acyltransferase converts LPA into phosphatidic acid (PA or 1,2-diacyl-sn-glycerol 3-phosphate) by esterifying an acyl-group to the sn-2 position of the glycerol backbone. PA is then transferred to the inner mitochondrial membrane to continue cardiolipin synthesis. Fourth, magnesium-dependent phosphatidate cytidylyltransferase catalyzes the conversion of PA into CDP-diacylglycerol. Fifth, CDP-diacylglycerol--glycerol-3-phosphate 3-phosphatidyltransferase synthesizes phosphatidylglycerophosphate (PGP). Sixth, phosphatidylglycerophosphatase and protein-tyrosine phosphatase dephosphorylates PGP to form phosphatidylglycerol (PG). Last, cardiolipin synthase catalyzes the synthesis of cardiolipin by transferring a phosphatidyl group from a second CDP-diacylglycerol to PG. It requires a divalent metal cation cofactor.

## References
PMID 15057822, PMID 22673903, PMID 15489334, PMID 15632090